Nicotinate and nicotinamide metabolism in Ignavibacterium album (strain DSM 19864 / JCM 16511 / NBRC 101810 / Mat9-16)
Subsystem of Path2Models BMID000000142099, a genome-scale metabolic model of Ignavibacterium album (strain DSM 19864 / JCM 16511 / NBRC 101810 / Mat9-16). It holds 15 reactions and 12 genes.
The model assigns no subsystems; reactions are grouped by the KEGG pathway of their KEGG reaction, so a group may be only a fragment of its pathway. Arrows are two-way because the pipeline did not curate directions.

reaction | equation | compartment | EC | gene rule | PMID
MNXR55085_i: L-aspartate:oxygen oxidoreductase | H(+) + hydrogen peroxide + Iminoaspartate <-> dioxygen + L-aspartate(1-) | intracellular | 1.4.3.16 | IALB_1585 | -
MNXR60407_i: L-aspartate:NADP+ oxidoreductase (deaminating) | H(+) + H(+) + Iminoaspartate + NADPH <-> L-aspartate(1-) + NADP(+) | intracellular | 1.4.1.21 | IALB_1585 | -
MNXR55081_i: L-aspartate:NAD+ oxidoreductase (deaminating) | H(+) + H(+) + NADH(2-) + Iminoaspartate <-> L-aspartate(1-) + NAD(+) | intracellular | 1.4.1.21 | IALB_1585 | -
MNXR33034_i: Deamido-NAD+:L-glutamine amido-ligase (AMP-forming) | H2O + ATP + deamido-NAD(2-) + L-glutamine zwitterion <-> H(+) + diphosphate(3-) + AMP + NAD(+) + L-glutamate | intracellular | 6.3.1.5, 6.3.5.1 | IALB_1499 or IALB_2491 | -
MNXR3769_i: deamido-NAD+:ammonia ligase (AMP-forming) | H(+) + diphosphate(3-) + AMP + NAD(+) <-> NH4(+) + ATP + deamido-NAD(2-) | intracellular | 6.3.1.5, 6.3.5.1 | IALB_2491 or IALB_1499 | -
MNXR3836_i: ATP:nicotinamide-nucleotide adenylyltransferase | H(+) + nicotinate beta-D-ribonucleotide + ATP <-> diphosphate(3-) + deamido-NAD(2-) | intracellular | 2.7.7.1, 2.7.7.18 | IALB_2001 | -
MNXR55770_i: Nicotinate-nucleotide:pyrophosphate phosphoribosyltransferase (carboxylating) | 2 H(+) + 5-phosphoribosyl diphosphate + quinolinate(2-) <-> diphosphate(3-) + CO(2) + nicotinate beta-D-ribonucleotide | intracellular | 2.4.2.19 | IALB_0749 | -
MNXR3870_i: Nicotinate D-ribonucleotide phosphohydrolase | nicotinate beta-D-ribonucleotide + H2O <-> beta-D-ribosylnicotinate + phosphate | intracellular | 3.1.3.5 | IALB_2380 | -
MNXR3856_i: Nicotinate D-ribonucleoside:orthophosphate ribosyltransferase | H(+) + nicotinate + alpha-D-ribose 1-phosphate(2-) <-> beta-D-ribosylnicotinate + phosphate | intracellular | 2.4.2.1 | IALB_0471 | -
MNXR3827_i: ATP:nicotinamide-nucleotide adenylyltransferase | H(+) + ATP + beta-nicotinamide D-ribonucleotide <-> diphosphate(3-) + NAD(+) | intracellular | 2.7.7.1, 2.7.7.18 | IALB_2001 | -
MNXR3759_i: ATP:NAD+ 2'-phosphotransferase | H(+) + NADP(+) + ADP <-> ATP + NAD(+) | intracellular | 2.7.1.23 | IALB_3073 or IALB_1046 or IALB_1047 or IALB_1048 | -
MNXR3771_i: NADPH:NAD+ oxidoreductase | NADPH + NAD(+) <-> NADH(2-) + NADP(+) | intracellular | 1.6.1.1, 1.6.1.2 | IALB_1046 or IALB_1047 or IALB_1048 or IALB_3073 | -
MNXR55871_i: glycerone phosphate:iminosuccinate alkyltransferase (cyclizing) | Iminoaspartate + glycerone phosphate <-> 2 H2O + quinolinate(2-) + phosphate | intracellular | 2.5.1.72 | IALB_0821 | -
MNXR15016_i: Nicotinamide ribonucleotide phosphohydrolase | H2O + beta-nicotinamide D-ribonucleotide <-> beta-nicotinamide D-riboside + phosphate | intracellular | 3.1.3.5 | IALB_2380 | -
MNXR4360_i: N-Ribosylnicotinamide:orthophosphate ribosyltransferase | H(+) + nicotinamide + alpha-D-ribose 1-phosphate(2-) <-> beta-nicotinamide D-riboside + phosphate | intracellular | 2.4.2.1 | IALB_0471 | -

Genes: IALB_1585, IALB_0821, IALB_0749, IALB_2380, IALB_0471, IALB_2001, IALB_1499, IALB_2491, IALB_3073, IALB_1046, IALB_1047, IALB_1048